. (ModelSEED/MicrobiomeNotebooks), a genome-scale metabolic model of Bacteroides intestinalis DSM 17393: subsystems with one or two reactions
The model file names no subsystems; reactions are grouped by the subsystem or pathway that their identifiers have in BiGG, VMH, KEGG or MetaCyc, so a group may be only a fragment of its pathway.

1. (R)-Propane-1,2-diol:NAD+ oxidoreductase, EC 1.1.1.77
   NAD + (R)-1,2-Propanediol <=> NADH + H+ + D-Lactaldehyde  (cytosol)
   Genes: NONHGB_17815
Subsystem: methylglyoxal degradation VI

1. D-arabinose-5-phosphate aldose-ketose-isomerase, EC 5.3.1.13
   D-Arabinose5-phosphate <=> D-Ribulose5-phosphate  (cytosol)
   Genes: NONHGB_04145
Subsystem: superpathway of (Kdo)2-lipid A biosynthesis

1. D-arabinose aldose-ketose-isomerase, EC 5.3.1.3
   D-Arabinose <=> D-Ribulose  (cytosol)
   Genes: NONHGB_16180
Subsystem: D-arabinose degradation II

1. ATP:acetate phosphotransferase, EC 2.7.2.1, 2.7.2.15
   ATP + Acetate <=> ADP + Acetylphosphate  (cytosol)
   Genes: NONHGB_02460
2. acetyl-CoA:phosphate acetyltransferase, EC 2.3.1.8
   Phosphate + Acetyl-CoA <=> CoA + Acetylphosphate  (cytosol)
   Genes: NONHGB_02465
Subsystem: Taurine and hypotaurine metabolism

1. 2-deoxy-D-gluconate 3-dehydrogenase, EC 1.1.1.125
   NAD + 2-Deoxy-D-gluconate <=> NADH + H+ + 3-Dehydro-2-deoxy-D-gluconate  (cytosol)
   Genes: NONHGB_05555
Subsystem: 2-deoxy-D-glucose 6-phosphate degradation

1. Spermidine acetyltransferase, EC 2.3.1.57
   Acetyl-CoA + Spermidine => CoA + H+ + N1-Acetylspermidine  (cytosol)
   Genes: NONHGB_18635
Subsystem: spermine and spermidine degradation I

1. acetaldehyde:NAD+ oxidoreductase (CoA-acetylating), EC 1.2.1.10
   NAD + CoA + Acetaldehyde <=> NADH + Acetyl-CoA + H+  (cytosol)
   Genes: NONHGB_12320 or NONHGB_13615 or NONHGB_14465
2. L-Phenylalanine:2-oxoglutarate aminotransferase, EC 2.6.1.1, 2.6.1.5, 2.6.1.57
   2-Oxoglutarate + L-Phenylalanine <=> L-Glutamate + Phenylpyruvate  (cytosol)
   Genes: NONHGB_00800 or NONHGB_01540 or NONHGB_15270 or NONHGB_18615 or NONHGB_00800 or NONHGB_21095
Subsystem: Phenylalanine metabolism

1. Estrone 3-sulfate sulfohydrolase, EC 3.1.6.1, 3.1.6.2
   H2O + Estrone 3-sulfate <=> Sulfate + H+ + Estrone  (cytosol)
   Genes: NONHGB_00520 or NONHGB_01155 or NONHGB_03305 or NONHGB_03690 or NONHGB_03810 or NONHGB_03875 or NONHGB_04350 or NONHGB_06005 or NONHGB_06010 or NONHGB_06140 or NONHGB_06150 or NONHGB_07045 or NONHGB_08360 or NONHGB_10475 or NONHGB_20810
Subsystem: Steroid hormone biosynthesis

1. L-Aspartate-4-semialdehyde hydro-lyase (adding pyruvate and cyclizing), EC 4.2.1.52
   Pyruvate + L-Aspartate4-semialdehyde => 2 H2O + H+ + Dihydrodipicolinate  (cytosol)
   Genes: NONHGB_16530
Subsystem: L-lysine biosynthesis I

1. Sedoheptulose 1,7-bisphosphate D-glyceraldehyde-3-phosphate-lyase, EC 4.1.2.-, 4.1.2.13
   Sedoheptulose 1,7-bisphosphate <=> Glycerone-phosphate + D-Erythrose4-phosphate  (cytosol)
   Genes: NONHGB_11375 or NONHGB_13720
2. D-Fructose 6-phosphate:D-glyceraldehyde-3-phosphate glycolaldehyde transferase, EC 2.2.1.1
   D-fructose-6-phosphate + Glyceraldehyde3-phosphate <=> D-Xylulose5-phosphate + D-Erythrose4-phosphate  (cytosol)
   Genes: NONHGB_20455 or NONHGB_19870 or NONHGB_19875
Subsystem: Carbon fixation in photosynthetic organisms

1. D-glucose transport in via proton symport
   D-Glucose [extracellular] + H+ [extracellular] => D-Glucose [cytosol] + H+ [cytosol]
   Genes: NONHGB_14445
Subsystem: 1,3-propanediol biosynthesis (engineered)

1. ATP:lipoate adenylyltransferase, EC 2.7.7.63
   ATP + Lipoate => PPi + Lipoyl-AMP  (cytosol)
   Genes: NONHGB_08320
2. ATP:lipoate adenylyltransferase, EC 2.7.7.63
   ATP + (R)-Lipoic acid => PPi + Lipoyl-AMP  (cytosol)
   Genes: NONHGB_08320
Subsystem: Lipoic acid metabolism

1. Superoxide:superoxide oxidoreductase, EC 1.15.1.1
   O2 + H2O2 => 2 H+ + 2 O2-  (cytosol)
   Genes: NONHGB_18705
Subsystem: superoxide radicals degradation

1. rxn03397_c0, EC 2.1.1.201
   S-Adenosyl-L-methionine + 2-Octaprenyl-6-methoxy-1,4-benzoquinone => S-Adenosyl-homocysteine + H+ + 2-Octaprenyl-3-methyl-6-methoxy-1,4-benzoquinone  (cytosol)
   Genes: NONHGB_10365
2. L-Tyrosine:2-oxoglutarate aminotransferase, EC 2.6.1.1, 2.6.1.5, 2.6.1.57
   2-Oxoglutarate + L-Tyrosine <=> L-Glutamate + p-hydroxyphenylpyruvate  (cytosol)
   Genes: NONHGB_00800 or NONHGB_01540 or NONHGB_15270 or NONHGB_18615 or NONHGB_00800 or NONHGB_21095
Subsystem: Ubiquinone and other terpenoid-quinone biosynthesis

1. ammonia:NAD+ oxidoreductase, EC 1.7.1.10, 1.7.99.1
   H2O + NAD + NH3 <=> NADH + 2 H+ + Hydroxylamine  (cytosol)
   Genes: NONHGB_14245
2. carbamate hydro-lyase, EC 3.5.1.110, 4.2.1.104
   2 H+ + Carbamate => CO2 + NH3  (cytosol)
Subsystem: Nitrogen metabolism

1. Farnesyl diphosphate:Isopentenyl diphosphate farnesyl cistransferase, EC 2.5.1.-
   Isopentenyldiphosphate + Farnesyldiphosphate => PPi + H+ + trans,trans,cis-Geranylgeranyl diphosphate  (cytosol)
   Genes: NONHGB_02185
Subsystem: rubber biosynthesis

1. L-cysteinylglycine dipeptidase, EC 3.4.11.1, 3.4.11.2, 3.4.11.23
   H2O + Cys-Gly <=> Glycine + L-Cysteine  (cytosol)
   Genes: NONHGB_16075 or NONHGB_19380 or NONHGB_22030 or NONHGB_22430 or NONHGB_09720 or NONHGB_21700
2. Glutathione:hydrogen-peroxide oxidoreductase, EC 1.11.1.9
   H2O2 + 2 GSH => 2 H2O + Oxidized glutathione  (cytosol)
   Genes: NONHGB_10260 or NONHGB_18750
Subsystem: Glutathione metabolism

1. rxn11040, EC 1.1.1.343, 1.1.1.44
   NAD + 6-Phospho-D-gluconate => NADH + CO2 + D-Ribulose5-phosphate  (cytosol)
   Genes: NONHGB_19660
Subsystem: heterolactic fermentation

1. 4-fumarylacetoacetate fumarylhydrolase, EC 3.7.1.2
   H+ + Fumarate + Acetoacetate <=> H2O + Fumarylacetoacetate  (cytosol)
   Genes: NONHGB_01200
2. L-tyrosine carboxy-lyase (tyramine-forming), EC 4.1.1.25, 4.1.1.28
   H+ + L-Tyrosine => Tyramine + CO2  (cytosol)
Subsystem: Tyrosine metabolism

1. alanine racemase, EC 5.1.1.1
   L-Alanine <=> D-Alanine  (cytosol)
   Genes: NONHGB_09930
2. D-AlanineD-Alanine ligase (ADP-forming), EC 6.3.2.4
   ATP + 2 D-Alanine => ADP + Phosphate + H+ + Ala-Ala  (cytosol)
   Genes: NONHGB_02390
Subsystem: D-Alanine metabolism

1. D-lactate dehydrogenase, EC 1.1.-.-, 1.1.2.4, 1.1.5.-
   D-Lactate + Ubiquinone-8 => Pyruvate + Ubiquinol-8  (cytosol)
   Genes: NONHGB_14015
Subsystem: superpathway of methylglyoxal degradation

1. dihydronicotinamide adenine dinucleotide-coenzyme Q reductase, EC 1.6.5.2, 1.6.5.3, 1.6.5.9
   NADH + H+ + Ubiquinone-8 => NAD + Ubiquinol-8  (cytosol)
   Genes: NONHGB_14980 or NONHGB_17300
2. fumarate reductase complex (i.e. FRD, involved in anaerobic respiration, repressed in aerobic respiration), EC 1.3.5.1, 1.3.99.1
   Succinate + Ubiquinone-8 => Fumarate + Ubiquinol-8  (cytosol)
   Genes: NONHGB_05820 and NONHGB_05830 and NONHGB_05825 and NONHGB_05820 and NONHGB_05825
Subsystem: aerobic respiration I (cytochrome c)

1. D-Ala-D-Ala dipeptidase, EC 3.4.13.22, 3.4.17.14
   H2O + Ala-Ala <=> 2 D-Alanine  (cytosol)
   Genes: NONHGB_06040
Subsystem: vancomycin resistance I

1. acetyl-CoA:acetoin O-acetyltransferase, EC 2.3.1.190
   NAD + CoA + ACTN <=> NADH + Acetyl-CoA + H+ + Acetaldehyde  (cytosol)
   Genes: NONHGB_08330 and NONHGB_08330
Subsystem: acetoin degradation

1. geranylgeranyl-diphosphate:isopentenyl-diphosphate transtransferase, EC 2.5.1.81
   Isopentenyldiphosphate + Geranylgeranyl diphosphate => PPi + H+ + pendp  (cytosol)
   Genes: NONHGB_04500
Subsystem: ophiobolin F biosynthesis

1. UDP-N-acetyl-D-glucosamine:undecaprenyl-phosphate N-acetyl-D-glucosamine phosphotransferase, EC 2.7.8.33
   UDP-N-acetylglucosamine + Undecaprenylphosphate <=> UMP + Undecaprenyl diphospho N-acetyl-glucosamine  (cytosol)
   Genes: NONHGB_18045 or NONHGB_19770 or NONHGB_21715
Subsystem: enterobacterial common antigen biosynthesis

1. Hg:NADP+ oxidoreductase, EC 1.16.1.1
   NADP + Hg <=> NADPH + H+ + Hg2+  (cytosol)
   Genes: NONHGB_18355 or NONHGB_23050
Subsystem: phenylmercury acetate degradation

1. 7,9,7',9'-tetracis-lycopene cis-trans-isomerase, EC 5.2.1.-, 5.2.1.13
   7,9,7',9'-Tetra-cis-lycopene <=> Lycopene  (cytosol)
   Genes: NONHGB_09505
Subsystem: Carotenoid biosynthesis

1. S-methylmethionine homocysteine transmethylase, EC 2.1.1.10
   Homocysteine + S-Methyl-L-methionine <=> 2 L-Methionine + H+  (cytosol)
   Genes: NONHGB_14490
Subsystem: L-methionine salvage from L-homocysteine

1. L-aspartate 1-carboxy-lyase (beta-alanine-forming), EC 4.1.1.11, 4.1.1.15
   L-Aspartate + H+ => CO2 + beta-Alanine  (cytosol)
   Genes: NONHGB_10865
2. (R)-Pantoate:beta-alanine ligase (AMP-forming), EC 6.3.2.1
   ATP + beta-Alanine + Pantoate => PPi + AMP + 2 H+ + PAN  (cytosol)
   Genes: NONHGB_10860
Subsystem: beta-Alanine metabolism

1. acyl-coenzyme A ligase, EC 6.2.1.3
   ATP + CoA + ocdca => PPi + AMP + H+ + strcoa  (cytosol)
   Genes: NONHGB_00085 or NONHGB_03180 or NONHGB_06755 or NONHGB_16365 or NONHGB_19680 or NONHGB_19860 or NONHGB_21825
2. acyl-coenzyme A ligase, EC 6.2.1.3
   ATP + CoA + Myristic acid => PPi + AMP + H+ + Myristoyl-CoA  (cytosol)
   Genes: NONHGB_00085 or NONHGB_03180 or NONHGB_06755 or NONHGB_16365 or NONHGB_19680 or NONHGB_19860 or NONHGB_21825
Subsystem: long-chain fatty acid activation

1. Succinate:(acceptor) oxidoreductase, EC 1.3.99.1
   FAD + Succinate + H+ => Fumarate + FADH2  (cytosol)
   Genes: NONHGB_05820 and NONHGB_05825
Subsystem: Carbon fixation pathways in prokaryotes

1. epsilon-Caprolactone lactonohydrolase, EC 3.1.1.-, 3.1.1.17
   H2O + 2-Oxepanone <=> H+ + 6-Hydroxyhexanoate  (cytosol)
   Genes: NONHGB_04010
Subsystem: Caprolactam degradation

1. 4-Nitrophenyl phosphate phosphohydrolase, EC 3.1.3.1, 3.1.3.2, 3.1.3.41
   H2O + 4-Nitrophenyl phosphate => Phosphate + PNP  (cytosol)
   Genes: NONHGB_02455 or NONHGB_02605 or NONHGB_04130 or NONHGB_11525
Subsystem: Aminobenzoate degradation

1. acyl-[acyl-carrier-protein] synthetase  (n-C10:0), EC 6.2.1.20
   ATP + Decanoate + ACP => PPi + AMP + H+ + Decanoyl-ACP  (cytosol)
   Genes: NONHGB_03765 or NONHGB_09550 or NONHGB_09580 or NONHGB_19865 or NONHGB_19890 or NONHGB_21830 or NONHGB_21845
Subsystem: 9-decynoate biosynthesis

1. L-alanyl-gamma-glutamate epimerase, EC 5.1.1.-, 5.1.1.20
   L-alanine-D-glutamate <=> L-alanine-L-glutamate  (cytosol)
   Genes: NONHGB_14855
Subsystem: muropeptide degradation

1. ATP:Sedoheptulose 7-phosphate 1-phosphotransferase, EC 2.7.1.11
   ATP + Sedoheptulose7-phosphate => ADP + H+ + Sedoheptulose 1,7-bisphosphate  (cytosol)
   Genes: NONHGB_03780 or NONHGB_23245
Subsystem: sedoheptulose bisphosphate bypass

1. glycinamide ribonucleotide transformylase, EC 2.1.2.-
   ATP + Formate + GAR => ADP + Phosphate + H+ + N-Formyl-GAR  (cytosol)
   Genes: NONHGB_17930
Subsystem: superpathway of purine nucleotides de novo biosynthesis II

1. D-glucose-6-phosphate:NADP+ 1-oxidoreductase, EC 1.1.1.363, 1.1.1.49
   NADP + D-glucose-6-phosphate => NADPH + H+ + 6-phospho-D-glucono-1-5-lactone  (cytosol)
   Genes: NONHGB_19655
Subsystem: pentose phosphate pathway (oxidative branch) I

1. Palmitoyl-CoA:L-serine C-palmitoyltransferase (decarboxylating), EC 2.3.1.50
   L-Serine + H+ + Palmitoyl-CoA => CoA + CO2 + 3-Dehydrosphinganine  (cytosol)
   Genes: NONHGB_16655
Subsystem: Sphingolipid metabolism

1. RXN-8075
   Glyceraldehyde3-phosphate => Phosphate + enolaldehyde  (cytosol)
   Genes: NONHGB_00830
Subsystem: lactate biosynthesis (archaea)

1. pyruvate:NAD+ 2-oxidoreductase (CoA-acetylating), EC 1.2.1.-, 1.2.1.M10, 1.2.4.1
   NAD + CoA + Pyruvate => NADH + CO2 + Acetyl-CoA  (cytosol)
   Genes: NONHGB_05330
Subsystem: pyruvate fermentation to acetate and lactate I

1. (R)-2,3-Dihydroxy-3-methylbutanoate:NADP+ oxidoreductase (isomerizing), EC 1.1.1.86
   NADP + (2R)-2,3-dihydroxy-3-methylbutanoate <=> NADPH + H+ + (2S)-2-hydroxy-2-methyl-3-oxobutanoate  (cytosol)
   Genes: NONHGB_23300
Subsystem: superpathway of branched chain amino acid biosynthesis

1. F(1)-ATPase, EC 3.6.3.14, 7.1.2.2
   ADP [cytosol] + Phosphate [cytosol] + 4 H+ [extracellular] <=> H2O [cytosol] + ATP [cytosol] + 3 H+ [cytosol]
   Genes: NONHGB_15765 or NONHGB_15790 or NONHGB_15785 or NONHGB_15760 or NONHGB_15770 or NONHGB_15775 or NONHGB_15780
Subsystem: ATP biosynthesis

1. RXN0-5306, EC 5.1.3.-, 5.1.3.32
   alpha-L-Rhamnose <=> beta-L-Rhamnose  (cytosol)
   Genes: NONHGB_05905 or NONHGB_10720 or NONHGB_16195 or NONHGB_19025
2. RXN0-5298, EC 5.1.3.-, 5.1.3.29
   6-deoxy-alpha-L-galactopyranose <=> 6-deoxy-beta-L-galactopyranose  (cytosol)
   Genes: NONHGB_05905 or NONHGB_16195
Subsystem: superpathway of fucose and rhamnose degradation

1. thiamin phosphate synthase, EC 2.5.1.3
   2 H+ + 4-Amino-2-methyl-5-diphosphomethylpyrimidine + (2R,5Z)-4-methyl-5-[2-(phosphonatooxy)ethylidene]-2,5-dihydro-1,3-thiazole-2-carboxylate => CO2 + PPi + Thiamine phosphate  (cytosol)
   Genes: NONHGB_01090
Subsystem: thiamine diphosphate biosynthesis I (E. coli)

1. L-lysine:8-amino-7-oxononanoate aminotransferase, EC 2.6.1.105
   L-Lysine + 8-Amino-7-oxononanoate <=> 7-8-Diaminononanoate + Allysine  (cytosol)
   Genes: NONHGB_15305
Subsystem: biotin biosynthesis II

1. [c0], EC 1.17.7.3
   H2O + 1-Hydroxy-2-methyl-2-butenyl 4-diphosphate + Oxidized-flavodoxins <=> 2 H+ + 2-C-methyl-D-erythritol2-4-cyclodiphosphate + Reduced-flavodoxins  (cytosol)
   Genes: NONHGB_07060
Subsystem: methylerythritol phosphate pathway I

1. UDP-2-acetamido-2,6-dideoxy-beta-L-talose 2-epimerase, EC 5.1.3.28
   UDP-2-acetamido-2,6-dideoxy-beta-L-talose <=> UDP-2-acetamido-2,6-dideoxy-L-galactose(2-)  (cytosol)
   Genes: NONHGB_19800
Subsystem: UDP-N-acetyl-beta-L-fucosamine biosynthesis

1. octanoyl:GcvH transferase, EC 2.3.1.181
   Octanoyl-ACP + Gcv-H <=> H+ + ACP + N(6)-octanoyl-L-lysine residue  (cytosol)
   Genes: NONHGB_19155
Subsystem: lipoate biosynthesis and incorporation III (Bacillus)

1. [c0], EC 2.8.2.37
   3-phosphoadenylylsulfate + TRHL => Adenosine 3-5-bisphosphate + H+ + 2-O-sulfo-alpha,alpha-trehalose  (cytosol)
   Genes: NONHGB_20225
Subsystem: mycobacterial sulfolipid biosynthesis

1. NADPH-thioredoxin reductase, EC 1.8.1.9
   NADP + Red-Thioredoxin <=> NADPH + H+ + Ox-Thioredoxin  (cytosol)
   Genes: NONHGB_11275
Subsystem: thioredoxin pathway

1. [c0], EC 2.3.1.245
   CoA + 3-hydroxy-1-phosphooxypentane-2,4-dione => Acetyl-CoA + Glycerone-phosphate  (cytosol)
   Genes: NONHGB_21600
Subsystem: autoinducer AI-2 degradation

1. maltodextrin phosphorylase, EC 2.4.1.1
   Phosphate + Maltotetraose <=> Glucose-1-phosphate + Amylotriose  (cytosol)
   Genes: NONHGB_15800
Subsystem: glycogen degradation I

1. cysteine:[ThiI sulfur-carrier protein]-L-cysteine sulfurtransferase desulfurase
   L-Cysteine + Sulfur-Carrier-Proteins-ThiI => L-Alanine + C15812  (cytosol)
   Genes: NONHGB_03545
Subsystem: thiazole component of thiamine diphosphate biosynthesis I

1. [c0], EC 2.7.8.39
   Inositol 3-phosphate + 5'-O-[({[(2S)-2,3-bis{[(3R,7R,11R)-3,7,11,15-tetramethylhexadecyl]oxy}propoxy]phosphinato}oxy)phosphinato]cytidine => CMP + H+ + (2S)-2,3-bis{[(3R,7R,11R)-3,7,11,15-tetramethylhexadecyl]oxy}propyl (1S,2R,3S,4S,5R,6R)-2,3,4,6-tetrahydroxy-5-(phosphonatooxy)cyclohexyl phosphate  (cytosol)
   Genes: NONHGB_21040
2. [c0]
   H2O + (2S)-2,3-bis{[(3R,7R,11R)-3,7,11,15-tetramethylhexadecyl]oxy}propyl (1S,2R,3S,4S,5R,6R)-2,3,4,6-tetrahydroxy-5-(phosphonatooxy)cyclohexyl phosphate => Phosphate + 2,3-O-diphytanyl-sn-glycero-1-phospho-myo-inositol  (cytosol)
   Genes: NONHGB_21040
Subsystem: archaetidylinositol biosynthesis

1. [c0], EC 4.3.2.-
   4-(beta-D-ribofuranosyl)-N-succinylaminobenzene 5'-phosphate <=> Fumarate + (1S)-1-(4-aminophenyl)-1,4-anhydro-5-O-phosphonato-D-ribitol  (cytosol)
   Genes: NONHGB_01255
Subsystem: tetrahydromethanopterin biosynthesis

1. [c0], EC 2.1.2.11
   H2O + 3-Methyl-2-oxobutanoate + 5,10-Methylenetetrahydromethanopterin <=> 2-Dehydropantoate + H4MPT  (cytosol)
   Genes: NONHGB_17970
Subsystem: phosphopantothenate biosynthesis III (archaebacteria)

1. L-2-amino-3-oxobutanoate decarboxylation (spontaneous)
   H+ + L-2-Amino-acetoacetate => CO2 + Aminoacetone  (cytosol)
Subsystem: aminopropanol phosphate biosynthesis II

1. RXN-8243
   H2O2 + 2-Oxo-6-aminocaproate => H2O + CO2 + 5-Aminopentanoate  (cytosol)
Subsystem: L-lysine degradation VII

1. sulfomethyl thiazolidine synthase
   Sulfoacetaldehyde + L-Cysteine => 2-(sulfomethyl)thiazolidine-4-carboxylic acid + H2O  (cytosol)
2. coenzyme M synthase
   sulfoethylcysteine + H2O => NH3 + Pyruvate + CoM  (cytosol)
Subsystem: coenzyme M biosynthesis I